iKS1317 (SysBioChalmers/Sco-GEM): Porphyrin and chlorophyll metabolism
Organism: Streptomyces coelicolor A3(2)
11 reactions and 14 genes.
The model file names no subsystems; reactions are grouped by the subsystem or pathway that their identifiers have in BiGG, VMH, KEGG or MetaCyc, so a group may be only a fragment of its pathway.

reaction | equation | compartment | EC | gene rule | PMID
COBP3DH: cobalt-precorrin 3 dehydrogenase | Cobalt-factor III ⇌ cobalt-precorrin 3 + H+ | cytoplasm | - | - | -
CYRDAAT: cob(I)yrinic acid a,c-diamide adenosyltransferase | ATP + Cob(I)yrinate a,c diamide + H+ → Adenosyl cobyrinate diamide + Inorganic triphosphate | cytoplasm | 2.5.1.17 | cobO [SCO1851] or SCO5381 | -
FERO: ferroxidase | 4 Fe2+ + 4 H+ + O2 → 4 Fe3+ + 2 H2O | cytoplasm | 1.16.3.1 | (SCE36.06 [SCO3439] and SCE36.07 [SCO3440]) and SC4C6.22 [SCO6712] | -
PC20M: precorrin-2 C20-methyltransferase | S-Adenosyl-L-methionine + dihydrosirohydrochlorin → S-Adenosyl-L-homocysteine + H+ + Precorrin 3A | cytoplasm | 2.1.1.130 | cobI [SCO1853] | -
PC3BS: precorrin-3B synthase | 2 H+ + NADH + O2 + Precorrin 3A → H2O + NAD+ + Precorrin 3B | cytoplasm | - | - | -
PC17M: precorrin-3B C17-methyltransferase | S-Adenosyl-L-methionine + Precorrin 3B → S-Adenosyl-L-homocysteine + 3 H+ + Precorrin 4 | cytoplasm | 2.1.1.131 | SCI39.04 [SCO1857] | -
PC11M: precorrin-4 C11-methyltransferase | S-Adenosyl-L-methionine + Precorrin 4 → S-Adenosyl-L-homocysteine + H+ + Precorrin 5 | cytoplasm | 2.1.1.133 | SCI39.02 [SCO1855] | -
PC6AR: precorrin-6A reductase | H+ + NADPH + Precorrin 6A → NADP+ + Precorrin 6B | cytoplasm | 1.3.1.54 | SCO3283 | -
PC6YM: precorrin-6Y C5,15-methyltransferase (decarboxylating) | 2 S-Adenosyl-L-methionine + Precorrin 6B → 2 S-Adenosyl-L-homocysteine + CO2 + 2 H+ + Precorrin 8 | cytoplasm | 2.1.1.132 | SCL11.11c [SCO1555] or SCI39.03 [SCO1856] | -
UPP1S: uroporphyrinogen-III synthase | Hydroxymethylbilane → H2O + Uroporphyrinogen I | cytoplasm | 4.2.1.75 | SCE59.17c [SCO2958] or SCE68.15c [SCO3317] | -
UPPDC2: Uroporphyrinogen decarboxylase | 4 H+ + Uroporphyrinogen I → 4 CO2 + Coproporphyrinogen I | cytoplasm | 4.1.1.37 | hemE [SCO6031] | -

Genes: cobO, SCO5381, SCE36.06, SCE36.07, SC4C6.22, SCI39.02, SCI39.04, cobI, SCO3283, SCL11.11c, SCI39.03, SCE59.17c, SCE68.15c, hemE